Phenylalanine metabolism in Enterobacter aerogenes (strain ATCC 13048 / DSM 30053 / JCM 1235 / KCTC 2190 / NBRC 13534 / NCIMB 10102 / NCTC 10006)
Subsystem of Path2Models BMID000000141327, a genome-scale metabolic model of Enterobacter aerogenes (strain ATCC 13048 / DSM 30053 / JCM 1235 / KCTC 2190 / NBRC 13534 / NCIMB 10102 / NCTC 10006). It holds 32 reactions and 56 genes.
The model assigns no subsystems; reactions are grouped by the KEGG pathway of their KEGG reaction, so a group may be only a fragment of its pathway. Arrows are two-way because the pipeline did not curate directions.

- 2-oxoglutarate + L-phenylalanine ⇌ keto-phenylpyruvate + L-glutamate in the intracellular. L-Phenylalanine:2-oxoglutarate aminotransferase (EC 2.6.1.1, 2.6.1.24, 2.6.1.42, 2.6.1.5, 2.6.1.57, 2.6.1.58, 2.6.1.60, 2.6.1.7, 2.6.1.9), encoded by EAE_08480 or EAE_23380 or EAE_15240 or MetaCyc_GHNA_1738_MONOMER or MetaCyc_GHNA_3112_MONOMER.
- CO(2) + (2-hydroxyphenyl)acetate ⇌ keto-phenylpyruvate + dioxygen in the intracellular. Phenylpyruvate:oxygen oxidoreductase (hydroxylating,decarboxylating) (EC 1.13.11.27), encoded by EAE_17180.
- H2O + dioxygen + phenylethylamine ⇌ NH4(+) + hydrogen peroxide + phenylacetaldehyde in the intracellular. Phenethylamine:oxygen oxidoreductase (deaminating) (EC 1.4.3.21, 1.4.3.22, 1.4.3.4, 1.4.3.6), encoded by EAE_20530 or MetaCyc_GHNA_4172_MONOMER.
- H2O + D-phenylalanine zwitterion + an oxidized electron acceptor ⇌ NH4(+) + keto-phenylpyruvate + AH2 in the intracellular. D-phenylalanine:acceptor oxidoreductase (deaminating) (EC 1.4.99.1), encoded by EAE_17015 or EAE_22100.
- H(+) + H2O + 2-phenylacetamide ⇌ H(+) + NH4(+) + phenylacetate in the intracellular. 2-phenylacetamide amidohydrolase (EC 3.5.1.4), encoded by EAE_02310 or EAE_10165.
- H2O + NAD(+) + L-phenylalanine ⇌ H(+) + NADH(2-) + NH4(+) + keto-phenylpyruvate in the intracellular. L-phenylalanine:NAD+ oxidoreductase (deaminating) (EC 1.4.1.20, 1.4.1.9), encoded by EAE_08480 or EAE_15240 or EAE_23380.
- H(+) + NADH(2-) + phenylacetaldehyde ⇌ 2-phenylethanol + NAD(+) in the intracellular. Phenylethylalcohol:NAD+ oxidoreductase (EC 1.1.1.1, 1.1.1.90), encoded by EAE_20245 or MetaCyc_GHNA_715_MONOMER or MetaCyc_GHNA_1247_MONOMER or MetaCyc_GHNA_3446_MONOMER.
- H2O + phenylacetaldehyde + NAD(+) ⇌ 2 H(+) + NADH(2-) + phenylacetate in the intracellular. Phenylacetaldehyde:NAD+ oxidoreductase (EC 1.2.1.39, 1.2.1.5), encoded by EAE_20545 or MetaCyc_GHNA_4175_MONOMER.
- H(+) + NADH(2-) + dioxygen + (2E)-3-phenylprop-2-enoate ⇌ (2E)-3-(cis-5,6-dihydroxycyclohexa-1,3-dien-1-yl)prop-2-enoate + NAD(+) in the intracellular. trans-cinnamate,NADH:oxygen oxidoreductase (2,3-hydroxylating) (EC 1.14.12.19), encoded by EAE_03025 or EAE_03055 or MetaCyc_GHNA_623_MONOMER.
- H(+) + NADH(2-) + 2,3-dihydroxy-trans-cinnamate ⇌ (2E)-3-(cis-5,6-dihydroxycyclohexa-1,3-dien-1-yl)prop-2-enoate + NAD(+) in the intracellular. (2E)-3-(cis-5,6-dihydroxycyclohexa-1,3-dien-1-yl)prop-2-enoate:NAD+ oxidoreductase (EC 1.3.1.87), no gene assigned.
- H(+) + NADH(2-) + 3-phenylpropionate + dioxygen ⇌ 3-(cis-5,6-dihydroxycyclohexa-1,3-dienyl)propanoate + NAD(+) in the intracellular. 3-phenylpropanoate,NADH:oxygen oxidoreductase (2,3-hydroxylating) (EC 1.14.12.19), encoded by EAE_03025 or EAE_03055 or MetaCyc_GHNA_623_MONOMER.
- H(+) + NADH(2-) + 3-(2,3-dihydroxyphenyl)propanoate ⇌ 3-(cis-5,6-dihydroxycyclohexa-1,3-dienyl)propanoate + NAD(+) in the intracellular. 3-(cis-5,6-dihydroxycyclohexa-1,3-dien-1-yl)propanoate:NAD+ oxidoreductase (EC 1.3.1.87), no gene assigned.
- H(+) + NADH(2-) + 3-oxoadipyl-CoA(5-) ⇌ 3-hydroxyadipyl-CoA + NAD(+) in the intracellular. (S)-3-hydroxyacyl-CoA:NAD+ oxidoreductase (EC 1.1.1.157, 1.1.1.35), encoded by EAE_17520 or EAE_20480 or EAE_08050 or EAE_24665 or MetaCyc_GHNA_3571_MONOMER or MetaCyc_GHNA_1639_MONOMER.
- H2O + 2,3-didehydroadipoyl-CoA ⇌ 3-hydroxyadipyl-CoA in the intracellular. (3S)-3-hydroxyacyl-CoA hydro-lyase (EC 4.2.1.17), encoded by EAE_20490 or EAE_08050 or EAE_24665.
- H(+) + NADH(2-) + acetyl-CoA(4-) ⇌ CoA + acetaldehyde + NAD(+) in the intracellular. acetaldehyde:NAD+ oxidoreductase (CoA-acetylating) (EC 1.2.1.10), encoded by EAE_16895 or MetaCyc_GHNA_274_MONOMER or MetaCyc_GHNA_613_MONOMER or MetaCyc_GHNA_696_MONOMER or MetaCyc_GHNA_2060_MONOMER or MetaCyc_GHNA_2091_MONOMER or MetaCyc_GHNA_2123_MONOMER or MetaCyc_GHNA_2736_MONOMER or MetaCyc_GHNA_3552_MONOMER or MetaCyc_GHNA_4171_MONOMER.
- H2O + NAD(+) + 3-(2,3-dihydroxyphenyl)propanoate ⇌ H(+) + NADH(2-) + 3-(3-hydroxyphenyl)propanoate + dioxygen in the intracellular. 3-(3-hydroxyphenyl)propanoate,NADH:oxygen oxidoreductase (2-hydroxylating) (EC 1.14.13.127), no gene assigned.
- H(+) + NADH(2-) + 3-coumarate + dioxygen ⇌ 2,3-dihydroxy-trans-cinnamate + H2O + NAD(+) in the intracellular. (2E)-3-(3-hydroxyphenyl)prop-2-enoate,NADH:oxygen oxidoreductase (2-hydroxylating) (EC 1.14.13.127), no gene assigned.
- H(+) + 2-hydroxy-6-ketononatrienedioate ⇌ 2,3-dihydroxy-trans-cinnamate + dioxygen in the intracellular. R06788 (EC 1.13.11.16), no gene assigned.
- dioxygen + L-phenylalanine ⇌ CO(2) + 2-phenylacetamide in the intracellular. L-Phenylalanine:oxygen 2-oxidoreductase (decarboxylating) (EC 1.11.1.21, 1.11.1.7), encoded by EAE_19610.
- H(+) + keto-phenylpyruvate ⇌ CO(2) + phenylacetaldehyde in the intracellular. phenylpyruvate carboxy-lyase (phenylacetaldehyde-forming) (EC 4.1.1.-, 4.1.1.43), no gene assigned.
- H2O + phenylacetaldehyde + NADP(+) ⇌ H(+) + H(+) + phenylacetate + NADPH in the intracellular. Aldehyde:NADP+ oxidoreductase (EC 1.2.1.39, 1.2.1.5), encoded by EAE_20545.
- diphosphate(3-) + AMP + phenylacetyl-CoA(4-) ⇌ CoA + ATP + phenylacetate in the intracellular. Phenylacetate:CoA ligase (EC 6.2.1.-, 6.2.1.30), encoded by EAE_20465 or MetaCyc_GHNA_4159_MONOMER.
- H2O + 2-(1,2-epoxy-1,2-dihydrophenyl)acetyl-CoA + NADP(+) ⇌ H(+) + dioxygen + phenylacetyl-CoA(4-) + NADPH in the intracellular. phenylacetyl-CoA:oxygen oxidoreductase (1,2-epoxidizing) (EC 1.14.13.149), encoded by EAE_20500 or EAE_20505 or EAE_20510 or EAE_20515 or EAE_20520 or MetaCyc_GHNA_4170_MONOMER.
- H2O + dioxygen + L-phenylalanine ⇌ NH4(+) + keto-phenylpyruvate + hydrogen peroxide in the intracellular. L-Phenylalanine:oxygen oxidoreductase (deaminating) (EC 1.4.3.2), encoded by EAE_08480 or EAE_15240 or EAE_23380.
- pyruvate + L-phenylalanine ⇌ keto-phenylpyruvate + L-alanine zwitterion in the intracellular. L-phenylalanine:pyruvate aminotransferase (EC 2.6.1.58), encoded by EAE_08480 or EAE_15240 or EAE_23380.
- benzoate + glycine ⇌ N-benzoylglycine + H2O in the intracellular. N-Benzoylglycine amidohydrolase (EC 3.5.1.32), encoded by EAE_13335 or EAE_17320 or EAE_20900.
- oxepin-CoA ⇌ 2-(1,2-epoxy-1,2-dihydrophenyl)acetyl-CoA in the intracellular. 2-(1,2-epoxy-1,2-dihydrophenyl)acetyl-CoA isomerase (EC 5.3.3.18), encoded by EAE_20485 or MetaCyc_GHNA_4163_MONOMER.
- H2O + oxepin-CoA ⇌ 3-oxo-5,6-dehydrosuberyl-CoA semialdehyde in the intracellular. 2-oxepin-2(3H)-ylideneacetyl-CoA hydrolyase (EC 3.7.1.16), encoded by EAE_20525 or MetaCyc_GHNA_4171_MONOMER.
- H2O + 3-oxo-5,6-dehydrosuberyl-CoA semialdehyde + NADP(+) ⇌ 2 H(+) + 3-oxo-5,6-dehydrosuberyl-CoA + NADPH in the intracellular. 3-oxo-5,6-dehydrosuberyl-CoA semialdehyde:NADP+ oxidoreductase (EC 1.17.1.7), encoded by EAE_20525 or MetaCyc_GHNA_4171_MONOMER.
- CoA + 3-oxo-5,6-dehydrosuberyl-CoA ⇌ acetyl-CoA(4-) + 2,3-didehydroadipoyl-CoA in the intracellular. R09839, encoded by EAE_20470 or EAE_20485.
- CoA + 3-oxoadipyl-CoA(5-) ⇌ acetyl-CoA(4-) + succinyl-CoA(5-) in the intracellular. Succinyl-CoA:acetyl-CoA C-acyltransferase (EC 2.3.1.-, 2.3.1.16, 2.3.1.174), encoded by EAE_20470 or EAE_08045 or EAE_24670.
- H2O + 2-hydroxy-6-ketononatrienedioate ⇌ H(+) + fumarate(2-) + 2-Hydroxy-2,4-pentadienoate in the intracellular. R06789 (EC 3.7.1.-, 3.7.1.14), no gene assigned.

Genes: EAE_20465, MetaCyc_GHNA_4159_MONOMER, EAE_20530, MetaCyc_GHNA_4172_MONOMER, EAE_17180, EAE_08480, EAE_23380, EAE_15240, MetaCyc_GHNA_1738_MONOMER, MetaCyc_GHNA_3112_MONOMER, EAE_17015, EAE_22100, EAE_20245, MetaCyc_GHNA_715_MONOMER, MetaCyc_GHNA_1247_MONOMER, MetaCyc_GHNA_3446_MONOMER, EAE_20545, MetaCyc_GHNA_4175_MONOMER, EAE_02310, EAE_10165, EAE_03025, EAE_03055, MetaCyc_GHNA_623_MONOMER, EAE_13335, EAE_17320, EAE_20900, EAE_19610, EAE_20500, EAE_20505, EAE_20510, EAE_20515, EAE_20520, MetaCyc_GHNA_4170_MONOMER, EAE_20485, MetaCyc_GHNA_4163_MONOMER, EAE_20525, MetaCyc_GHNA_4171_MONOMER, EAE_20470, EAE_20490, EAE_08050, EAE_24665, EAE_17520, EAE_20480, MetaCyc_GHNA_3571_MONOMER, MetaCyc_GHNA_1639_MONOMER, EAE_08045, EAE_24670, EAE_16895, MetaCyc_GHNA_274_MONOMER, MetaCyc_GHNA_613_MONOMER, MetaCyc_GHNA_696_MONOMER, MetaCyc_GHNA_2060_MONOMER, MetaCyc_GHNA_2091_MONOMER, MetaCyc_GHNA_2123_MONOMER, MetaCyc_GHNA_2736_MONOMER, MetaCyc_GHNA_3552_MONOMER